# Biosynthesis of secondary metabolites - Amylibacter sp. IMCC11727 (part 2 of 2)
KEGG pathway amyl01110
Organism: Amylibacter sp. IMCC11727 (Prokaryotes > Bacteria > Alphaproteobacteria > Amylibacter)
Derived from the reference map by orthology, which does not show that the pathway is active here.
Only part of this genome's gene assignments is listed here.

Further reactions:
* trans,trans-Farnesyl diphosphate <=> all-trans-Octaprenyl diphosphate. trans,trans-Farnesyl diphosphate + 5 Isopentenyl diphosphate <=> all-trans-Octaprenyl diphosphate + 5 Diphosphate (R09248, EC 2.5.1.90). Catalysed by octaprenyl-diphosphate synthase: QBD29_16295.
* Acyl-carrier protein + Malonyl-CoA <=> Malonyl-[acyl-carrier protein]. Malonyl-CoA + Acyl-carrier protein <=> CoA + Malonyl-[acyl-carrier protein] (R01626, EC 2.3.1.39). Catalysed by [acyl-carrier-protein] S-malonyltransferase: fabD (QBD29_09125).
* Acetyl-CoA <=> Malonyl-CoA. ATP + Acetyl-CoA + HCO3- <=> ADP + Orthophosphate + Malonyl-CoA (R00742, EC 6.4.1.2). Catalysed by acetyl-CoA carboxylase, biotin carboxylase subunit: accC (QBD29_10705); acetyl-CoA carboxylase carboxyl transferase subunit alpha: QBD29_03565; acetyl-CoA carboxylase carboxyl transferase subunit beta: accD (QBD29_00880); acetyl-CoA carboxylase biotin carboxyl carrier protein: accB (QBD29_10700).
* Acetate <=> Acetyl-CoA. ATP + Acetate + CoA <=> AMP + Diphosphate + Acetyl-CoA (R00235, EC 6.2.1.1). Catalysed by acetyl-CoA synthetase: acs (QBD29_03970), QBD29_11460.
* Propanoyl-CoA + Acetyl-CoA <=> 2-Methylacetoacetyl-CoA. Propanoyl-CoA + Acetyl-CoA <=> CoA + 2-Methylacetoacetyl-CoA (R00927, EC 2.3.1.16). Catalysed by acetyl-CoA acyltransferase: QBD29_07155.
* Malonyl-CoA <=> Dodecanoyl-[acyl-carrier protein]. Malonyl-CoA + Acetyl-CoA <=> Dodecanoyl-[acyl-carrier protein] (R11671). Catalysed by 3-oxoacyl-[acyl-carrier protein] reductase: QBD29_08315; enoyl-[acyl-carrier protein] reductase I: fabI (QBD29_05770), QBD29_15815; [acyl-carrier-protein] S-malonyltransferase: fabD.
* L-Aspartate <=> Oxaloacetate. L-Aspartate + 2-Oxoglutarate <=> Oxaloacetate + L-Glutamate (R00355, EC 2.6.1.1). Catalysed by aspartate aminotransferase: QBD29_11720.
* Oxaloacetate <=> Phosphoenolpyruvate. ATP + Oxaloacetate <=> ADP + Phosphoenolpyruvate + CO2 (R00341, EC 4.1.1.49). Catalysed by phosphoenolpyruvate carboxykinase (ATP): QBD29_15200.
* Pyruvate <=> Phosphoenolpyruvate. ATP + Pyruvate <=> ADP + Phosphoenolpyruvate (R00200, EC 2.7.1.40). Catalysed by pyruvate kinase: pyk (QBD29_16415).
* Pyruvate <=> Acetyl-CoA. Pyruvate + CoA + NAD+ <=> Acetyl-CoA + CO2 + NADH + H+ (R00209, EC 1.2.1.104). Catalysed by pyruvate dehydrogenase E1 component subunit alpha: pdhA (QBD29_10605); dihydrolipoyl dehydrogenase: lpdA.
* Sinapyl alcohol <=> Syringyl lignin (R03919, EC 1.11.1.21). Catalysed by catalase-peroxidase: katG (QBD29_07475).
* 3,4-Dihydroxy-L-phenylalanine <=> Dopamine. 3,4-Dihydroxy-L-phenylalanine <=> Dopamine + CO2 (R02080, EC 4.1.1.28). Catalysed by aromatic-L-amino-acid/L-tryptophan decarboxylase: QBD29_12350.
* L-Tyrosine <=> 3-(4-Hydroxyphenyl)pyruvate. L-Tyrosine + 2-Oxoglutarate <=> 3-(4-Hydroxyphenyl)pyruvate + L-Glutamate (R00734, EC 2.6.1.1, 2.6.1.57). Catalysed by aspartate aminotransferase: QBD29_11720; aromatic-amino-acid transaminase: QBD29_02740.
* L-Tyrosine <=> Tyramine. L-Tyrosine <=> Tyramine + CO2 (R00736, EC 4.1.1.28). Catalysed by aromatic-L-amino-acid/L-tryptophan decarboxylase: QBD29_12350.
* Coniferyl alcohol <=> Guaiacyl lignin (R02596, EC 1.11.1.21). Catalysed by catalase-peroxidase: katG.
* 4-Coumaryl alcohol <=> p-Hydroxyphenyl lignin (R04007, EC 1.11.1.21). Catalysed by catalase-peroxidase: katG.
* Dimethylallyl diphosphate <=> tRNA containing 6-isopentenyladenosine. Dimethylallyl diphosphate + tRNA adenine <=> Diphosphate + tRNA containing 6-isopentenyladenosine (R01122, EC 2.5.1.75). Catalysed by tRNA dimethylallyltransferase: miaA (QBD29_11290).
* Dimethylallyl diphosphate <=> 1-Hydroxy-2-methyl-2-butenyl 4-diphosphate. Dimethylallyl diphosphate + 2 Oxidized ferredoxin + H2O <=> 1-Hydroxy-2-methyl-2-butenyl 4-diphosphate + 2 Reduced ferredoxin + 2 H+ (R08210, EC 1.17.7.4). Catalysed by 4-hydroxy-3-methylbut-2-en-1-yl diphosphate reductase: ispH.
* Diacetyl <=> (S)-Acetoin. Diacetyl + NADH + H+ <=> (S)-Acetoin + NAD+ (R09078, EC 1.1.1.304). Catalysed by meso-butanediol dehydrogenase / (S,S)-butanediol dehydrogenase / diacetyl reductase: QBD29_07690.
* 2-Oxoglutarate <=> Succinyl-CoA. 2-Oxoglutarate + CoA + NAD+ <=> Succinyl-CoA + CO2 + NADH + H+ (R08549, EC 1.2.1.105). Catalysed by dihydrolipoyl dehydrogenase: lpdA; 2-oxoglutarate dehydrogenase E2 component (dihydrolipoamide succinyltransferase): odhB (QBD29_08485).
* L-Glutamate <=> 2-Oxoglutarate. 2 L-Glutamate + NADP+ <=> L-Glutamine + 2-Oxoglutarate + NADPH + H+ (R00114, EC 1.4.1.13). Catalysed by glutamate synthase (NADPH) large chain: gltB (QBD29_01685).
* L-Glutamate <=> L-Glutamyl 5-phosphate. ATP + L-Glutamate <=> ADP + L-Glutamyl 5-phosphate (R00239, EC 2.7.2.11). Catalysed by glutamate 5-kinase: proB (QBD29_09220).
* L-Glutamate <=> N-Acetyl-L-glutamate. Acetyl-CoA + L-Glutamate <=> CoA + N-Acetyl-L-glutamate (R00259, EC 2.3.1.1). Catalysed by glutamate N-acetyltransferase / amino-acid N-acetyltransferase: argJ (QBD29_00975).
* N-Acetyl-L-glutamate <=> N-Acetyl-L-glutamate 5-phosphate. ATP + N-Acetyl-L-glutamate <=> ADP + N-Acetyl-L-glutamate 5-phosphate (R02649, EC 2.7.2.8). Catalysed by acetylglutamate kinase: argB (QBD29_03510).
* Uroporphyrinogen I <=> Coproporphyrinogen I. Uroporphyrinogen I <=> Coproporphyrinogen I + 4 CO2 (R04972, EC 4.1.1.37). Catalysed by uroporphyrinogen decarboxylase: hemE.
* Heme <=> Heme O. Heme + H2O + trans,trans-Farnesyl diphosphate <=> Heme O + Diphosphate (R07411, EC 2.5.1.141). Catalysed by heme o synthase: cyoE (QBD29_06195).
* 3-Phospho-D-glycerate <=> 3-Phospho-D-glyceroyl phosphate. ATP + 3-Phospho-D-glycerate <=> ADP + 3-Phospho-D-glyceroyl phosphate (R01512, EC 2.7.2.3). Catalysed by phosphoglycerate kinase: QBD29_10585.
* 3-Phospho-D-glycerate <=> 3-Phosphonooxypyruvate. 3-Phospho-D-glycerate + NAD+ <=> 3-Phosphonooxypyruvate + NADH + H+ (R01513, EC 1.1.1.95). Catalysed by D-3-phosphoglycerate dehydrogenase / 2-oxoglutarate reductase: serA (QBD29_02400).
* L-Serine <=> Pyruvate. L-Serine <=> Pyruvate + Ammonia (R00220, EC 4.3.1.19). Catalysed by threonine dehydratase: QBD29_00485.
* L-Serine <=> O-Phospho-L-serine. O-Phospho-L-serine + H2O <=> L-Serine + Orthophosphate (R00582, EC 3.1.3.3). Catalysed by phosphoserine phosphatase: serB (QBD29_02410).
* L-Homocysteine <=> L-Methionine. 5-Methyltetrahydrofolate + L-Homocysteine <=> Tetrahydrofolate + L-Methionine (R00946, EC 2.1.1.13). Catalysed by 5-methyltetrahydrofolate--homocysteine methyltransferase: bmt (QBD29_11425).
* 2-(2'-Methylthio)ethylmalic acid <=> 3-(2'-Methylthio)ethylmalic acid (R08620, EC 4.2.1.170). Catalysed by 3-isopropylmalate/(R)-2-methylmalate dehydratase large subunit: leuC.
* 2-Oxo-5-methylthiopentanoic acid <=> Homomethionine. 2-Oxo-5-methylthiopentanoic acid + L-Amino acid <=> Homomethionine + 2-Oxo acid (R08622, EC 2.6.1.-). Catalysed by branched-chain amino acid aminotransferase: QBD29_04840.
* 2-Phospho-D-glycerate <=> Phosphoenolpyruvate. 2-Phospho-D-glycerate <=> Phosphoenolpyruvate + H2O (R00658, EC 4.2.1.11). Catalysed by enolase 1/2/3: eno (QBD29_05140).
* 2-Phospho-D-glycerate <=> 3-Phospho-D-glycerate (R01518, EC 5.4.2.12). Catalysed by 2,3-bisphosphoglycerate-independent phosphoglycerate mutase: gpmI (QBD29_00640).
* Ammonia <=> L-Glutamine. L-Glutamine + H2O <=> L-Glutamate + Ammonia (R00256, EC 3.5.1.2, 6.3.5.5). Catalysed by carbamoyl-phosphate synthase large subunit: carB; carbamoyl-phosphate synthase small subunit: carA; phosphoribosylformylglycinamidine synthase subunit PurQ / glutaminase: purQ (QBD29_11370).
* L-Proline <=> (S)-1-Pyrroline-5-carboxylate. L-Proline + NAD+ <=> (S)-1-Pyrroline-5-carboxylate + NADH + H+ (R01248, EC 1.5.1.2). Catalysed by pyrroline-5-carboxylate reductase: proC (QBD29_06275).
* L-Proline <=> (S)-1-Pyrroline-5-carboxylate. L-Proline + NADP+ <=> (S)-1-Pyrroline-5-carboxylate + NADPH + H+ (R01251, EC 1.5.1.2). Catalysed by pyrroline-5-carboxylate reductase: proC.
* L-Proline <=> (S)-1-Pyrroline-5-carboxylate. L-Proline + Quinone <=> (S)-1-Pyrroline-5-carboxylate + Hydroquinone (R01253, EC 1.5.5.2). Catalysed by RHH-type transcriptional regulator, proline utilization regulon repressor / proline dehydrogenase / delta 1-pyrroline-5-carboxylate dehydrogenase: putA (QBD29_15295).
* ATP + Glycerol <=> ADP + sn-Glycerol 3-phosphate (R00847, EC 2.7.1.30). Catalysed by glycerol kinase: glpK (QBD29_04485).
* Phosphatidate <=> 1-Acyl-sn-glycerol 3-phosphate. Phosphatidate + CoA <=> 1-Acyl-sn-glycerol 3-phosphate + Acyl-CoA (R02241, EC 2.3.1.51). Catalysed by 1-acyl-sn-glycerol-3-phosphate acyltransferase: QBD29_16180.
* ADP <=> ATP. ATP + NDP <=> ADP + Nucleoside triphosphate (R00331, EC 2.7.4.6). Catalysed by nucleoside-diphosphate kinase: ndk (QBD29_11610).
* N-Acetyl-L-glutamate 5-semialdehyde <=> N-Acetyl-L-glutamate 5-phosphate. N-Acetyl-L-glutamate 5-semialdehyde + Orthophosphate + NADP+ <=> N-Acetyl-L-glutamate 5-phosphate + NADPH + H+ (R03443, EC 1.2.1.38). Catalysed by N-acetyl-gamma-glutamyl-phosphate reductase: argC (QBD29_10205).
* sn-Glycerol 3-phosphate <=> 1-Acyl-sn-glycerol 3-phosphate. Acyl phosphate + sn-Glycerol 3-phosphate <=> 1-Acyl-sn-glycerol 3-phosphate + Orthophosphate (R12241, EC 2.3.1.275). Catalysed by acyl phosphate:glycerol-3-phosphate acyltransferase: plsY (QBD29_04805).
* D-Ribulose 5-phosphate <=> D-Xylulose 5-phosphate (R01529, EC 5.1.3.1). Catalysed by ribulose-phosphate 3-epimerase: rpe (QBD29_09590).
* 2-Polyprenyl-6-methoxy-1,4-benzoquinone <=> 2-Polyprenyl-3-methyl-6-methoxy-1,4-benzoquinone. 2-Polyprenyl-6-methoxy-1,4-benzoquinone + S-Adenosyl-L-methionine <=> 2-Polyprenyl-3-methyl-6-methoxy-1,4-benzoquinone + S-Adenosyl-L-homocysteine (R08774). Catalysed by demethylmenaquinone methyltransferase / 2-methoxy-6-polyprenyl-1,4-benzoquinol methylase: ubiE.
* D-Fructose 1,6-bisphosphate <=> Glycerone phosphate + D-Glyceraldehyde 3-phosphate (R01068, EC 4.1.2.13). Catalysed by fructose-bisphosphate aldolase, class I: QBD29_10590.
* D-Glyceraldehyde 3-phosphate <=> Glycerone phosphate (R01015, EC 5.3.1.1). Catalysed by triosephosphate isomerase (TIM): tpiA (QBD29_11190).
* D-Glyceraldehyde 3-phosphate <=> 3-Phospho-D-glyceroyl phosphate. D-Glyceraldehyde 3-phosphate + Orthophosphate + NAD+ <=> 3-Phospho-D-glyceroyl phosphate + NADH + H+ (R01061, EC 1.2.1.12). Catalysed by glyceraldehyde 3-phosphate dehydrogenase (phosphorylating): QBD29_06530, gap (QBD29_10580), gap (QBD29_16175).
* D-Glyceraldehyde 3-phosphate + D-Fructose 6-phosphate <=> D-Erythrose 4-phosphate + D-Xylulose 5-phosphate. D-Fructose 6-phosphate + D-Glyceraldehyde 3-phosphate <=> D-Erythrose 4-phosphate + D-Xylulose 5-phosphate (R01067, EC 2.2.1.1). Catalysed by transketolase: tkt (QBD29_10575).
* D-Glyceraldehyde 3-phosphate + Sedoheptulose 7-phosphate <=> D-Xylulose 5-phosphate + D-Ribose 5-phosphate. Sedoheptulose 7-phosphate + D-Glyceraldehyde 3-phosphate <=> D-Ribose 5-phosphate + D-Xylulose 5-phosphate (R01641, EC 2.2.1.1). Catalysed by transketolase: tkt.
* D-Ribose 5-phosphate <=> 5-Phospho-alpha-D-ribose 1-diphosphate. ATP + D-Ribose 5-phosphate <=> AMP + 5-Phospho-alpha-D-ribose 1-diphosphate (R01049, EC 2.7.6.1). Catalysed by ribose-phosphate pyrophosphokinase: QBD29_04305.
* D-Ribose 5-phosphate <=> D-Ribulose 5-phosphate (R01056, EC 5.3.1.6). Catalysed by ribose 5-phosphate isomerase A: rpiA (QBD29_10650).
* D-Glyceraldehyde 3-phosphate + Sedoheptulose 7-phosphate <=> D-Erythrose 4-phosphate + D-Fructose 6-phosphate. Sedoheptulose 7-phosphate + D-Glyceraldehyde 3-phosphate <=> D-Erythrose 4-phosphate + D-Fructose 6-phosphate (R08575, EC 2.2.1.2). Catalysed by transaldolase: fsa (QBD29_03745).
* D-Fructose 6-phosphate <=> D-Fructose 1,6-bisphosphate. D-Fructose 1,6-bisphosphate + H2O <=> D-Fructose 6-phosphate + Orthophosphate (R00762, EC 3.1.3.11). Catalysed by fructose-1,6-bisphosphatase II / sedoheptulose-1,7-bisphosphatase: glpX (QBD29_04540).
* 2-Oxoadipate <=> Glutaryl-CoA. 2-Oxoadipate + CoA + NAD+ <=> Glutaryl-CoA + CO2 + NADH + H+ (R01933, EC 1.2.1.-). Catalysed by dihydrolipoyl dehydrogenase: lpdA; 2-oxoglutarate dehydrogenase E2 component (dihydrolipoamide succinyltransferase): odhB.
* N6-(L-1,3-Dicarboxypropyl)-L-lysine <=> L-Lysine. N6-(L-1,3-Dicarboxypropyl)-L-lysine + NAD+ + H2O <=> L-Lysine + 2-Oxoglutarate + NADH + H+ (R00715, EC 1.5.1.7). Catalysed by saccharopine dehydrogenase (NAD+, L-lysine forming): QBD29_07465.
* Indole <=> L-Tryptophan. L-Serine + Indole <=> L-Tryptophan + H2O (R00674, EC 4.2.1.20). Catalysed by tryptophan synthase alpha chain: trpA; tryptophan synthase beta chain: trpB.
* L-Arginine <=> Urea + L-Ornithine. L-Arginine + H2O <=> L-Ornithine + Urea (R00551, EC 3.5.3.1). Catalysed by arginase: rocF (QBD29_15310).
* Agmatine <=> Putrescine. Agmatine + H2O <=> Putrescine + Urea (R01157, EC 3.5.3.11). Catalysed by agmatinase: speB (QBD29_09395), speB (QBD29_14875).
* Agmatine <=> N-Carbamoylputrescine. Agmatine + H2O <=> N-Carbamoylputrescine + Ammonia (R01416, EC 3.5.3.12). Catalysed by agmatine deiminase: QBD29_08715.
* Propanoyl-CoA <=> (S)-Methylmalonyl-CoA. ATP + Propanoyl-CoA + HCO3- <=> ADP + Orthophosphate + (S)-Methylmalonyl-CoA (R01859, EC 6.4.1.3). Catalysed by propionyl-CoA carboxylase alpha subunit: QBD29_10865; propionyl-CoA carboxylase beta subunit: QBD29_10890.
* (S)-Malate <=> Fumarate. (S)-Malate <=> Fumarate + H2O (R01082, EC 4.2.1.2). Catalysed by fumarate hydratase, class II: fumC (QBD29_11880).
* alpha-D-Glucose 6-phosphate <=> beta-D-Glucose 6-phosphate (R02739, EC 5.3.1.9). Catalysed by glucose-6-phosphate isomerase: pgi (QBD29_09325).
* beta-D-Glucose 6-phosphate <=> D-Glucono-1,5-lactone 6-phosphate. beta-D-Glucose 6-phosphate + NADP+ <=> D-Glucono-1,5-lactone 6-phosphate + NADPH + H+ (R02736, EC 1.1.1.363, 1.1.1.49). Catalysed by glucose-6-phosphate 1-dehydrogenase: zwf (QBD29_09315).
* D-Glucono-1,5-lactone 6-phosphate <=> 6-Phospho-D-gluconate. D-Glucono-1,5-lactone 6-phosphate + H2O <=> 6-Phospho-D-gluconate (R02035, EC 3.1.1.31). Catalysed by 6-phosphogluconolactonase: pgl (QBD29_09320).
* 6-Phospho-D-gluconate <=> D-Ribulose 5-phosphate. 6-Phospho-D-gluconate + NADP+ <=> D-Ribulose 5-phosphate + CO2 + NADPH + H+ (R01528, EC 1.1.1.44). Catalysed by 6-phosphogluconate dehydrogenase: gndA (QBD29_14560).
* 6-Phospho-D-gluconate <=> D-Ribulose 5-phosphate. 6-Phospho-D-gluconate + NAD+ <=> D-Ribulose 5-phosphate + CO2 + NADH + H+ (R10221, EC 1.1.1.343). Catalysed by 6-phosphogluconate dehydrogenase: gndA.
* beta-D-Glucose 6-phosphate <=> D-Glucono-1,5-lactone 6-phosphate. beta-D-Glucose 6-phosphate + NAD+ <=> D-Glucono-1,5-lactone 6-phosphate + NADH + H+ (R10907, EC 1.1.1.363). Catalysed by glucose-6-phosphate 1-dehydrogenase: zwf.
* alpha-D-Glucose 6-phosphate <=> beta-D-Fructose 6-phosphate (R02740, EC 5.3.1.9). Catalysed by glucose-6-phosphate isomerase: pgi.
* alpha-D-Glucose 6-phosphate <=> D-Fructose 6-phosphate (R13199, EC 5.3.1.9). Catalysed by glucose-6-phosphate isomerase: pgi.
* D-Glucose 6-phosphate <=> D-Glucose. ATP + D-Glucose <=> ADP + D-Glucose 6-phosphate (R00299, EC 2.7.1.2). Catalysed by glucokinase: QBD29_07305.
* D-Glucose 6-phosphate <=> D-Fructose 6-phosphate (R00771, EC 5.3.1.9). Catalysed by glucose-6-phosphate isomerase: pgi.
* L-Homoserine <=> O-Succinyl-L-homoserine. Succinyl-CoA + L-Homoserine <=> CoA + O-Succinyl-L-homoserine (R01777, EC 2.3.1.46). Catalysed by homoserine O-succinyltransferase/O-acetyltransferase: metA (QBD29_11095).
* Succinate <=> Succinyl-CoA. ATP + Succinate + CoA <=> ADP + Orthophosphate + Succinyl-CoA (R00405, EC 6.2.1.5). Catalysed by succinyl-CoA synthetase alpha subunit: sucD (QBD29_08505); succinyl-CoA synthetase beta subunit: sucC (QBD29_08515).
* Succinate <=> Fumarate. Quinone + Succinate <=> Hydroquinone + Fumarate (R02164, EC 1.3.5.1). Catalysed by succinate dehydrogenase flavoprotein subunit: sdhA (QBD29_06875); succinate dehydrogenase cytochrome b subunit: sdhC (QBD29_06865); succinate dehydrogenase membrane anchor subunit: sdhD (QBD29_06870).
* L-Threonine <=> 2-Oxobutanoate. L-Threonine <=> 2-Oxobutanoate + Ammonia (R00996, EC 4.3.1.19). Catalysed by threonine dehydratase: QBD29_00485.
* Fe-coproporphyrin III <=> Coproporphyrin III. Fe-coproporphyrin III + 2 H+ <=> Coproporphyrin III + Fe2+ (R11329, EC 4.99.1.9). Catalysed by protoporphyrin/coproporphyrin ferrochelatase: hemH.
* Aminofructose 6-phosphate <=> Iminoerythrose 4-phosphate. Aminofructose 6-phosphate + D-Ribose 5-phosphate <=> Iminoerythrose 4-phosphate + Sedoheptulose 7-phosphate (R06590, EC 2.2.1.1). Catalysed by transketolase: tkt.
* AMP <=> ADP. ATP + AMP <=> 2 ADP (R00127, EC 2.7.4.3). Catalysed by adenylate kinase: QBD29_03415.
* IMP <=> 1-(5'-Phosphoribosyl)-5-formamido-4-imidazolecarboxamide. IMP + H2O <=> 1-(5'-Phosphoribosyl)-5-formamido-4-imidazolecarboxamide (R01127, EC 3.5.4.10). Catalysed by phosphoribosylaminoimidazolecarboxamide formyltransferase / IMP cyclohydrolase: purH (QBD29_04055).
* IMP <=> Xanthosine 5'-phosphate. IMP + NAD+ + H2O <=> Xanthosine 5'-phosphate + NADH + H+ (R01130, EC 1.1.1.205). Catalysed by IMP dehydrogenase: guaB (QBD29_10290).
* Xanthosine 5'-phosphate <=> Xanthine. Xanthosine 5'-phosphate + Diphosphate <=> Xanthine + 5-Phospho-alpha-D-ribose 1-diphosphate (R02142, EC 2.4.2.22, 2.4.2.8). Catalysed by hypoxanthine phosphoribosyltransferase: hpt (QBD29_09405); xanthine phosphoribosyltransferase: gpt (QBD29_05755).
* Xanthosine 5'-phosphate <=> Xanthosine. Xanthosine 5'-phosphate + H2O <=> Xanthosine + Orthophosphate (R02719, EC 3.1.3.5). Catalysed by 5'/3'-nucleotidase: surE (QBD29_08540).
* L-Asparagine <=> L-Aspartate. ATP + L-Aspartate + L-Glutamine + H2O <=> AMP + Diphosphate + L-Asparagine + L-Glutamate (R00578, EC 6.3.5.4). Catalysed by asparagine synthase (glutamine-hydrolysing): asnB (QBD29_01560), asnB (QBD29_06610).
* N-Acetylornithine <=> L-Ornithine. N-Acetylornithine + H2O <=> Acetate + L-Ornithine (R00669, EC 3.5.1.16). Catalysed by acetylornithine deacetylase: argE (QBD29_04495), argE (QBD29_13695), argE (QBD29_14375).
* 5-Phosphoribosylamine <=> 5-Phospho-alpha-D-ribose 1-diphosphate. 5-Phosphoribosylamine + Diphosphate + L-Glutamate <=> L-Glutamine + 5-Phospho-alpha-D-ribose 1-diphosphate + H2O (R01072, EC 2.4.2.14). Catalysed by amidophosphoribosyltransferase: purF (QBD29_08665).
* L-Leucine <=> 4-Methyl-2-oxopentanoate. L-Leucine + 2-Oxoglutarate <=> 4-Methyl-2-oxopentanoate + L-Glutamate (R01090, EC 2.6.1.42). Catalysed by branched-chain amino acid aminotransferase: QBD29_04840.
* alpha-D-Glucose <=> beta-D-Glucose (R01602, EC 5.1.3.3). Catalysed by aldose 1-epimerase: QBD29_07340.
* beta-D-Glucose <=> beta-D-Glucose 6-phosphate. ATP + beta-D-Glucose <=> ADP + beta-D-Glucose 6-phosphate (R01600, EC 2.7.1.2). Catalysed by glucokinase: QBD29_07305.
* Apo-[acyl-carrier protein] <=> Acyl-carrier protein. CoA + Apo-[acyl-carrier protein] <=> Adenosine 3',5'-bisphosphate + Acyl-carrier protein (R01625, EC 2.7.8.7). Catalysed by holo-[acyl-carrier protein] synthase: acpS (QBD29_03695).
* alpha-D-Glucose <=> alpha-D-Glucose 6-phosphate. ATP + alpha-D-Glucose <=> ADP + alpha-D-Glucose 6-phosphate (R01786, EC 2.7.1.2). Catalysed by glucokinase: QBD29_07305.
* (S)-3-Hydroxybutanoyl-CoA <=> Acetoacetyl-CoA. (S)-3-Hydroxybutanoyl-CoA + NAD+ <=> Acetoacetyl-CoA + NADH + H+ (R01975, EC 1.1.1.35). Catalysed by 3-hydroxyacyl-CoA dehydrogenase / enoyl-CoA hydratase / 3-hydroxybutyryl-CoA epimerase: QBD29_04635.
* (R,R)-Butane-2,3-diol <=> (R)-Acetoin. (R,R)-Butane-2,3-diol + NAD+ <=> (R)-Acetoin + NADH + H+ (R02946, EC 1.1.1.4). Catalysed by meso-butanediol dehydrogenase / (S,S)-butanediol dehydrogenase / diacetyl reductase: QBD29_07690.
* (S)-3-Hydroxybutanoyl-CoA <=> Crotonoyl-CoA. (S)-3-Hydroxybutanoyl-CoA <=> Crotonoyl-CoA + H2O (R03026, EC 4.2.1.17). Catalysed by 3-hydroxyacyl-CoA dehydrogenase / enoyl-CoA hydratase / 3-hydroxybutyryl-CoA epimerase: QBD29_04635.
* (S,S)-Butane-2,3-diol <=> (S)-Acetoin. (S,S)-Butane-2,3-diol + NAD+ <=> (S)-Acetoin + NADH + H+ (R03707, EC 1.1.1.76). Catalysed by meso-butanediol dehydrogenase / (S,S)-butanediol dehydrogenase / diacetyl reductase: QBD29_07690.
* 5-Phosphoribosylamine <=> 5'-Phosphoribosylglycinamide. ATP + 5-Phosphoribosylamine + Glycine <=> ADP + Orthophosphate + 5'-Phosphoribosylglycinamide (R04144, EC 6.3.4.13). Catalysed by phosphoribosylamine---glycine ligase: purD (QBD29_12125).
* 5'-Phosphoribosylglycinamide <=> 5'-Phosphoribosyl-N-formylglycinamide. 10-Formyltetrahydrofolate + 5'-Phosphoribosylglycinamide <=> Tetrahydrofolate + 5'-Phosphoribosyl-N-formylglycinamide (R04325, EC 2.1.2.2). Catalysed by phosphoribosylglycinamide formyltransferase 1: purN (QBD29_11595).
* 5'-Phosphoribosyl-N-formylglycinamide <=> 2-(Formamido)-N1-(5'-phosphoribosyl)acetamidine. ATP + 5'-Phosphoribosyl-N-formylglycinamide + L-Glutamine + H2O <=> ADP + Orthophosphate + 2-(Formamido)-N1-(5'-phosphoribosyl)acetamidine + L-Glutamate (R04463, EC 6.3.5.3). Catalysed by phosphoribosylformylglycinamidine synthase subunit PurS: purS (QBD29_11365); phosphoribosylformylglycinamidine synthase subunit PurQ / glutaminase: purQ; phosphoribosylformylglycinamidine synthase subunit PurL: purL (QBD29_10540).
* 2-(Formamido)-N1-(5'-phosphoribosyl)acetamidine <=> Aminoimidazole ribotide. ATP + 2-(Formamido)-N1-(5'-phosphoribosyl)acetamidine <=> ADP + Orthophosphate + Aminoimidazole ribotide (R04208, EC 6.3.3.1). Catalysed by phosphoribosylformylglycinamidine cyclo-ligase: purM (QBD29_11590).
* 5-Carboxyamino-1-(5-phospho-D-ribosyl)imidazole <=> 1-(5-Phospho-D-ribosyl)-5-amino-4-imidazolecarboxylate (R07405, EC 5.4.99.18). Catalysed by 5-(carboxyamino)imidazole ribonucleotide mutase: purE (QBD29_12960).
* 1-(5'-Phosphoribosyl)-5-amino-4-(N-succinocarboxamide)-imidazole <=> 1-(5'-Phosphoribosyl)-5-amino-4-imidazolecarboxamide. 1-(5'-Phosphoribosyl)-5-amino-4-(N-succinocarboxamide)-imidazole <=> Fumarate + 1-(5'-Phosphoribosyl)-5-amino-4-imidazolecarboxamide (R04559, EC 4.3.2.2). Catalysed by adenylosuccinate lyase: purB (QBD29_11340).
* 1-(5'-Phosphoribosyl)-5-amino-4-imidazolecarboxamide <=> 1-(5'-Phosphoribosyl)-5-formamido-4-imidazolecarboxamide. 10-Formyltetrahydrofolate + 1-(5'-Phosphoribosyl)-5-amino-4-imidazolecarboxamide <=> Tetrahydrofolate + 1-(5'-Phosphoribosyl)-5-formamido-4-imidazolecarboxamide (R04560, EC 2.1.2.3). Catalysed by phosphoribosylaminoimidazolecarboxamide formyltransferase / IMP cyclohydrolase: purH.
* (2S,3S)-3-Hydroxy-2-methylbutanoyl-CoA <=> 2-Methylacetoacetyl-CoA. (2S,3S)-3-Hydroxy-2-methylbutanoyl-CoA + NAD+ <=> 2-Methylacetoacetyl-CoA + NADH + H+ (R04203, EC 1.1.1.35). Catalysed by 3-hydroxyacyl-CoA dehydrogenase / enoyl-CoA hydratase / 3-hydroxybutyryl-CoA epimerase: QBD29_04635.
* (2S,3S)-3-Hydroxy-2-methylbutanoyl-CoA <=> 2-Methylbut-2-enoyl-CoA. (2S,3S)-3-Hydroxy-2-methylbutanoyl-CoA <=> 2-Methylbut-2-enoyl-CoA + H2O (R04204, EC 4.2.1.17). Catalysed by 3-hydroxyacyl-CoA dehydrogenase / enoyl-CoA hydratase / 3-hydroxybutyryl-CoA epimerase: QBD29_04635.
* 2-Octaprenyl-6-methoxy-1,4-benzoquinone <=> 2-Octaprenyl-3-methyl-6-methoxy-1,4-benzoquinone. 2-Octaprenyl-6-methoxy-1,4-benzoquinone + S-Adenosyl-L-methionine <=> 2-Octaprenyl-3-methyl-6-methoxy-1,4-benzoquinone + S-Adenosyl-L-homocysteine (R04990). Catalysed by demethylmenaquinone methyltransferase / 2-methoxy-6-polyprenyl-1,4-benzoquinol methylase: ubiE.
* 2-Octaprenyl-3-methyl-5-hydroxy-6-methoxy-1,4-benzoquinone <=> Ubiquinone-8. 2-Octaprenyl-3-methyl-5-hydroxy-6-methoxy-1,4-benzoquinone + S-Adenosyl-L-methionine <=> Ubiquinone-8 + S-Adenosyl-L-homocysteine (R05614, EC 2.1.1.64). Catalysed by 2-polyprenyl-6-hydroxyphenyl methylase / 3-demethylubiquinone-9 3-methyltransferase: ubiG.
* meso-2,3-Butanediol <=> (R)-Acetoin. meso-2,3-Butanediol + NAD+ <=> (R)-Acetoin + NADH + H+ (R10505, EC 1.1.1.-). Catalysed by meso-butanediol dehydrogenase / (S,S)-butanediol dehydrogenase / diacetyl reductase: QBD29_07690.
* UDP-glucose <=> D-Glucose 1-phosphate. UTP + D-Glucose 1-phosphate <=> Diphosphate + UDP-glucose (R00289, EC 2.7.7.9). Catalysed by UTP--glucose-1-phosphate uridylyltransferase: galU (QBD29_01250).
* D-Fructose <=> D-Fructose 6-phosphate. ATP + D-Fructose <=> ADP + D-Fructose 6-phosphate (R00760, EC 2.7.1.4). Catalysed by fructokinase: QBD29_02475.
* Enzyme N6-(dihydrolipoyl)lysine + NAD+ <=> Enzyme N6-(lipoyl)lysine + NADH + H+ (R07618, EC 1.8.1.4). Catalysed by dihydrolipoyl dehydrogenase: lpdA.

Other genes on the map:
* QBD29_12165: PEP-utilizing enzyme [K01006; EC 2.7.9.1]
* plsX (QBD29_11500): phosphate acyltransferase [K03621; EC 2.3.1.274]
* QBD29_13685: flavin reductase (NADH) [K21297; EC 1.5.1.36]

Modules complete in this genome:
* Valine/isoleucine biosynthesis, pyruvate => valine / 2-oxobutanoate => isoleucine (M00019)
* Cysteine biosynthesis, serine => cysteine (M00021)
* Shikimate pathway, phosphoenolpyruvate + erythrose-4P => chorismate (M00022)
* Tryptophan biosynthesis, chorismate => tryptophan (M00023)
* Phenylalanine biosynthesis, chorismate => phenylpyruvate => phenylalanine (M00024)
* C5 isoprenoid biosynthesis, non-mevalonate pathway (M00096)
* Leucine biosynthesis, 2-oxoisovalerate => 2-oxoisocaproate (M00432)

Related pathways:
* Glycolysis / Gluconeogenesis; Citrate cycle (TCA cycle); Pentose phosphate pathway; Ascorbate and aldarate metabolism; Ubiquinone and other terpenoid-quinone biosynthesis; Arginine biosynthesis; Purine metabolism; Alanine, aspartate and glutamate metabolism; Glycine, serine and threonine metabolism; Monobactam biosynthesis; Cysteine and methionine metabolism; Valine, leucine and isoleucine degradation; Valine, leucine and isoleucine biosynthesis; Lysine biosynthesis; Carbapenem biosynthesis; Histidine metabolism; Tryptophan metabolism; Phenylalanine, tyrosine and tryptophan biosynthesis; Novobiocin biosynthesis; Phenazine biosynthesis; Cyanoamino acid metabolism; Starch and sucrose metabolism; Streptomycin biosynthesis; Glycerophospholipid metabolism; Glyoxylate and dicarboxylate metabolism; Butanoate metabolism; Riboflavin metabolism; Pantothenate and CoA biosynthesis; Porphyrin metabolism; Terpenoid backbone biosynthesis; Biosynthesis of various plant secondary metabolites
